Naphthalene degradation in Celeribacter indicus
Subsystem of KBase model GCF_000819565.1, a genome-scale metabolic model of Celeribacter indicus. It holds 4 reactions and 6 genes.
The model file names no subsystems; reactions are grouped by the subsystem or pathway that their identifiers have in BiGG, VMH, KEGG or MetaCyc, so a group may be only a fragment of its pathway.

- Succinyl-CoA + Naphthyl-2-methyl-succinic acid <-> Succinate + Naphthyl-2-methyl-succinyl-CoA in the cytosol. rxn04713 (EC 2.8.3.-), encoded by P73_RS00330.
- NADH + O2 + 2 H+ + 3-Methylsalicylate -> H2O + NAD + CO2 + 3-Methylcatechol in the cytosol. salicylate,NADH:oxygen oxidoreductase (1-hydroxylating,decarboxylating) (EC 1.14.13.1), encoded by P73_RS14745 and P73_RS23875 and P73_RS18765 and P73_RS01665 and P73_RS19590.
- NADH + O2 + 2 H+ + m-Cresotic acid -> H2O + NAD + CO2 + 4-Methylcatechol in the cytosol. salicylate,NADH:oxygen oxidoreductase (1-hydroxylating,decarboxylating) (EC 1.14.13.1), encoded by P73_RS14745 and P73_RS23875 and P73_RS18765 and P73_RS01665 and P73_RS19590.
- NADH + O2 + 2 H+ + 4-Hydroxymethylsalicylate -> H2O + NAD + CO2 + 4-Hydroxymethylcatechol in the cytosol. salicylate,NADH:oxygen oxidoreductase (1-hydroxylating,decarboxylating) (EC 1.14.13.1), encoded by P73_RS14745 and P73_RS23875 and P73_RS18765 and P73_RS01665 and P73_RS19590.